One subsystem of BiGGr 562_15197, a genome-scale metabolic model of Escherichia coli (genome 562.15197): 20 reactions and 26 genes.

1. succinyl-diaminopimelate desuccinylase, EC 3.5.1.18
   H2O + N-(3-carboxylatopropionyl)-LL-2,6-diaminopimelate(2-) => (2S,6S)-2,6-diaminopimelic acid dizwitterion + succinate(2-)  (cytosol)
   Genes: JPFOGHPK_03833
   Rhea 22608

2. diaminopimelate epimerase, EC 5.1.1.7
   (2S,6S)-2,6-diaminopimelic acid dizwitterion <=> meso-2,6-diaminopimelic acid dizwitterion  (cytosol)
   Genes: JPFOGHPK_02275
   Rhea 15393

3. diaminopimelate decarboxylase, EC 4.1.1.20
   meso-2,6-diaminopimelic acid dizwitterion + hydron => CO2 + L-lysinium(1+)  (cytosol)
   Genes: JPFOGHPK_03357
   Rhea 15101

4. lysine 2,3-aminomutase, EC 5.4.3.2
   L-lysinium(1+) <=> (3S)-3,6-diammoniohexanoate  (cytosol)
   Genes: JPFOGHPK_04516
   Rhea 19177

5. lysine decarboxylase, EC 4.1.1.18
   hydron + L-lysinium(1+) => cadaverine(2+) + CO2  (cytosol)
   Genes: JPFOGHPK_05024 or JPFOGHPK_04501
   Rhea 22352

6. homoserine kinase, EC 2.7.1.39
   ATP(4-) + L-homoserine => ADP(3-) + hydron + O-phosphonato-L-homoserine(2-)  (cytosol)
   Genes: JPFOGHPK_04830
   Rhea 13985

7. aspartate kinase, EC 2.7.2.4
   L-aspartate(1-) + ATP(4-) <=> 4-phosphonato-L-aspartic acid(2-) + ADP(3-)  (cytosol)
   Genes: JPFOGHPK_04829 or JPFOGHPK_04268 or JPFOGHPK_04363
   Rhea 23776

8. aspartate-semialdehyde dehydrogenase, EC 1.2.1.11
   L-aspartic acid 4-semialdehyde + NADP(3-) + phosphate <=> 4-phosphonato-L-aspartic acid(2-) + hydron + NADPH(4-)  (cytosol)
   Genes: JPFOGHPK_02669
   Rhea 24284

9. dihydrodipicolinate reductase (NADPH), EC 1.3.1.26
   (S)-2,3-dihydrodipicolinate(2-) + hydron + NADPH(4-) => NADP(3-) + (S)-2,3,4,5-tetrahydrodipicolinate(2-)  (cytosol)
   Genes: JPFOGHPK_04858

10. homoserine dehydrogenase (NADPH), EC 1.1.1.3
   L-homoserine + NADP(3-) <=> L-aspartic acid 4-semialdehyde + hydron + NADPH(4-)  (cytosol)
   Genes: JPFOGHPK_04268 or JPFOGHPK_04829
   Rhea 15761

11. dihydrodipicolinate synthase
   L-aspartic acid 4-semialdehyde + pyruvate => (S)-2,3-dihydrodipicolinate(2-) + 2 H2O + hydron  (cytosol)
   Genes: JPFOGHPK_03825
   Rhea 14845

12. L-allo-threonine dehydrogenase, EC 1.1.1.381
   L-allothreonine zwitterion + NADP(3-) <=> L-2-amino-3-oxobutanoic acid + hydron + NADPH(4-)  (cytosol)
   Genes: JPFOGHPK_01391
   Rhea 30055

13. L-2-amino-3-oxobutanoate decarboxylation (spontaneous), EC 1.1.1.381
   L-2-amino-3-oxobutanoic acid + hydron => ammonioacetone + CO2  (cytosol)
   Genes: GAP
   Rhea 25653

14. aminopropanol dehydrogenase reversible, EC 1.1.1.75, 2.3.1.37
   ammonioacetone + hydron + NADH(2-) <=> (2R)-2-hydroxypropylammonium + NAD(1-)  (cytosol)
   Genes: JPFOGHPK_04275
   Rhea 16517

15. tetrahydrodipicolinate succinylase, EC 2.3.1.117
   H2O + succinyl-CoA(5-) + (S)-2,3,4,5-tetrahydrodipicolinate(2-) => coenzyme A(4-) + L-2-succinylamino-6-oxoheptanedioate(3-)  (cytosol)
   Genes: JPFOGHPK_05003
   Rhea 17325

16. succinyldiaminopimelate transaminase, EC 2.6.1.17
   2-oxoglutarate(2-) + N-(3-carboxylatopropionyl)-LL-2,6-diaminopimelate(2-) <=> L-glutamate(1-) + L-2-succinylamino-6-oxoheptanedioate(3-)  (cytosol)
   Genes: JPFOGHPK_02738 or JPFOGHPK_01567 or JPFOGHPK_03587 or JPFOGHPK_00675
   Rhea 11960

17. threonine synthase
   H2O + O-phosphonato-L-homoserine(2-) => phosphate + L-threonine zwitterion  (cytosol)
   Genes: JPFOGHPK_04831
   Rhea 10840

18. Threonine aldolase, EC 4.1.2.48, 4.1.2.5
   L-threonine zwitterion => acetaldehyde + glycine  (cytosol)
   Genes: JPFOGHPK_03714 or JPFOGHPK_00590
   Rhea 19625

19. phospho-L-threonine phosphatase (periplasmic), EC 3.1.3
   H2O + O-phosphonato-L-threonine(2-) => phosphate + L-threonine zwitterion  (periplasm)
   Genes: JPFOGHPK_04407 or JPFOGHPK_05218
   Rhea 30579

20. L-allo-Threonine Aldolase
   L-allothreonine zwitterion => acetaldehyde + glycine  (cytosol)
   Genes: JPFOGHPK_03714 or JPFOGHPK_00590
   Rhea 26209

Genes: JPFOGHPK_04516, JPFOGHPK_03833, JPFOGHPK_02275, JPFOGHPK_04858, JPFOGHPK_04830, JPFOGHPK_02738, JPFOGHPK_01567, JPFOGHPK_03587, JPFOGHPK_00675, JPFOGHPK_04831, JPFOGHPK_03825, JPFOGHPK_04829, JPFOGHPK_04268, JPFOGHPK_04363, JPFOGHPK_02669, JPFOGHPK_03357, JPFOGHPK_04407, JPFOGHPK_05218, JPFOGHPK_05024, JPFOGHPK_04501, JPFOGHPK_05003, JPFOGHPK_03714, JPFOGHPK_00590, JPFOGHPK_01391, JPFOGHPK_04275, GAP

Subsystem: Threonine and Lysine Metabolism